One subsystem of Path2Models BMID000000142755, a genome-scale metabolic model of Mannheimia haemolytica USDA-ARS-USMARC-183: 2 reactions and 2 genes.
The model assigns no subsystems; reactions are grouped by the KEGG pathway of their KEGG reaction, so a group may be only a fragment of its pathway. Arrows are two-way because the pipeline did not curate directions.

- 2 H(+) + 2 hydrogen peroxide + 2 superoxide + Cinnavalininate <-> 2 3-hydroxyanthranilate + 4 dioxygen in the intracellular. R02670 (EC 1.11.1.21, 1.11.1.6), encoded by D650_3380.
- CoA + 2-oxoadipate(2-) + NAD(+) <-> NADH(2-) + CO(2) + glutaryl-CoA(5-) in the intracellular. 2-oxoadipate dehydrogenase complex (EC 1.2.1.52, 1.2.4.2, 1.8.1.4, 2.3.1.61), encoded by D650_13340.

Subsystem: Tryptophan metabolism